Glycerophospholipid metabolism in an organism or community that the file does not name
Subsystem of bin61.mdl (vicru93/Community-scale-metabolic-modelling-in-AD), a genome-scale metabolic model of an organism or community that the file does not name. It holds 62 reactions and 14 genes.
The model file names no subsystems; reactions are grouped by the subsystem or pathway that their identifiers have in BiGG, VMH, KEGG or MetaCyc, so a group may be only a fragment of its pathway.

1. Lysophospholipase L1 (2-acylglycerophosphoethanolamine, n-C16:1) (periplasm) (rxn08807_c0), EC 3.1.1.5
   H2O + 1-Acyl-sn-glycero-3-phosphoethanolamine hexadec-9-enoyl <-> H+ + Glycerophosphoethanolamine + hexadecenoate  (cytosol)
   Genes: bin61.fa_assembly.RAST.CDS.540 and bin61.fa_assembly.RAST.CDS.170

2. Lysophospholipase L2 (2-acylglycerophosphoethanolamine, n-C12:0) (rxn08838_c0), EC 3.1.1.5
   H2O + 2-Acyl-sn-glycero-3-phosphoethanolamine dodecanoyl <-> H+ + Glycerophosphoethanolamine + ddca  (cytosol)
   Genes: bin61.fa_assembly.RAST.CDS.540 and bin61.fa_assembly.RAST.CDS.170

3. Lysophospholipase L1 (2-acylglycerophosphoethanolamine, n-C18:1) (periplasm) (rxn08809_c0), EC 3.1.1.5
   H2O + L-2-Lysophosphatidylethanolamine <-> H+ + Glycerophosphoethanolamine + octadecenoate  (cytosol)
   Genes: bin61.fa_assembly.RAST.CDS.540 and bin61.fa_assembly.RAST.CDS.170

4. Lysophospholipase L2 (2-acylglycerophosphoethanolamine, n-C16:0) (rxn08841_c0), EC 3.1.1.5
   H2O + 2-Acyl-sn-glycero-3-phosphoethanolamine (n-C16:0) <-> H+ + Palmitate + Glycerophosphoethanolamine  (cytosol)
   Genes: bin61.fa_assembly.RAST.CDS.540 and bin61.fa_assembly.RAST.CDS.170

5. Lysophospholipase L1 (2-acylglycerophosphotidate, n-C16:0) (periplasm) (rxn08799_c0), EC 3.1.1.5
   H2O + 1-hexadecanoyl-sn-glycerol 3-phosphate <-> 2 H+ + Glycerol-3-phosphate + Palmitate  (cytosol)
   Genes: bin61.fa_assembly.RAST.CDS.540 and bin61.fa_assembly.RAST.CDS.170

6. Lysophospholipase L2 (2-acylglycerophosphotidate, n-C12:0) (rxn08817_c0), EC 3.1.1.5
   H2O + 2-dodecanoyl-sn-glycerol 3-phosphate <-> 2 H+ + Glycerol-3-phosphate + ddca  (cytosol)
   Genes: bin61.fa_assembly.RAST.CDS.540 and bin61.fa_assembly.RAST.CDS.170

7. Lysophospholipase L1 (2-acylglycerophosphotidate, n-C12:0) (periplasm) (rxn08796_c0), EC 3.1.1.5
   H2O + 1-dodecanoyl-sn-glycerol 3-phosphate <-> H+ + Glycerol-3-phosphate + ddca  (cytosol)
   Genes: bin61.fa_assembly.RAST.CDS.540 and bin61.fa_assembly.RAST.CDS.170

8. Lysophospholipase L2 (2-acylglycerophosphotidate, n-C18:1) (rxn08823_c0), EC 3.1.1.5
   H2O + 2-octadec-11-enoyl-sn-glycerol 3-phosphate <-> 2 H+ + Glycerol-3-phosphate + octadecenoate  (cytosol)
   Genes: bin61.fa_assembly.RAST.CDS.540 and bin61.fa_assembly.RAST.CDS.170

9. Lysophospholipase L1 (2-acylglycerophosphotidate, n-C18:1) (periplasm) (rxn08802_c0), EC 3.1.1.5
   H2O + 1-octadec-11-enoyl-sn-glycerol 3-phosphate <-> 2 H+ + Glycerol-3-phosphate + octadecenoate  (cytosol)
   Genes: bin61.fa_assembly.RAST.CDS.540 and bin61.fa_assembly.RAST.CDS.170

10. Phosphatidylglycerol synthase (n-C16:0) (rxn09111_c0), EC 2.7.8.5
   Glycerol-3-phosphate + CDP-1,2-dihexadecanoylglycerol <-> CMP + Phosphatidylglycerophosphate dihexadecanoyl  (cytosol)
   Genes: bin61.fa_assembly.RAST.CDS.1272 and bin61.fa_assembly.RAST.CDS.1272_mRNA

11. Phosphatidylglycerol synthase (n-C18:1) (rxn09114_c0), EC 2.7.8.5
   Glycerol-3-phosphate + CDP-1,2-dioctadec-11-enoylglycerol <-> CMP + Phosphatidylglycerophosphate dioctadec-11-enoyl  (cytosol)
   Genes: bin61.fa_assembly.RAST.CDS.1272 and bin61.fa_assembly.RAST.CDS.1272_mRNA

12. Lysophospholipase L2 (2-acylglycerophosphotidate, n-C18:0) (rxn08822_c0), EC 3.1.1.5
   H2O + 2-octadecanoyl-sn-glycerol 3-phosphate <-> 2 H+ + Glycerol-3-phosphate + ocdca  (cytosol)
   Genes: bin61.fa_assembly.RAST.CDS.540 and bin61.fa_assembly.RAST.CDS.170

13. Lysophospholipase L1 (2-acylglycerophosphotidate, n-C18:0) (periplasm) (rxn08801_c0), EC 3.1.1.5
   H2O + 1-octadecanoyl-sn-glycerol 3-phosphate <-> H+ + Glycerol-3-phosphate + ocdca  (cytosol)
   Genes: bin61.fa_assembly.RAST.CDS.540 and bin61.fa_assembly.RAST.CDS.170

14. Lysophospholipase L2 (2-acylglycerophosphotidate, n-C16:1) (rxn08821_c0), EC 3.1.1.5
   H2O + 2-hexadec-9-enoyl-sn-glycerol 3-phosphate <-> 2 H+ + Glycerol-3-phosphate + hexadecenoate  (cytosol)
   Genes: bin61.fa_assembly.RAST.CDS.540 and bin61.fa_assembly.RAST.CDS.170

15. glycerol-3-phosphate acyltransferase (C12:0) (rxn08546_c0), EC 2.3.1.15
   Glycerol-3-phosphate + Dodecanoyl-ACP -> ACP + 1-dodecanoyl-sn-glycerol 3-phosphate  (cytosol)
   Genes: bin61.fa_assembly.RAST.CDS.1341 and bin61.fa_assembly.RAST.CDS.1341_mRNA

16. Phosphatidylglycerol synthase (n-C18:0) (rxn09113_c0), EC 2.7.8.5
   Glycerol-3-phosphate + CDP-1,2-dioctadecanoylglycerol <-> CMP + Phosphatidylglycerophosphate dioctadecanoyl  (cytosol)
   Genes: bin61.fa_assembly.RAST.CDS.1272 and bin61.fa_assembly.RAST.CDS.1272_mRNA

17. phosphatidylglycerol phosphate phosphatase (n-C18:0) (rxn09106_c0), EC 3.1.3.27
   H2O + Phosphatidylglycerophosphate dioctadecanoyl -> Phosphate + H+ + Phosphatidylglycerol dioctadecanoyl  (cytosol)

18. Lysophospholipase L2 (2-acylglycerophosphotidate, n-C16:0) (rxn08820_c0), EC 3.1.1.5
   H2O + 2-hexadecanoyl-sn-glycerol 3-phosphate <-> 2 H+ + Glycerol-3-phosphate + Palmitate  (cytosol)
   Genes: bin61.fa_assembly.RAST.CDS.540 and bin61.fa_assembly.RAST.CDS.170

19. Phosphatidylglycerol synthase (n-C14:1) (rxn09110_c0), EC 2.7.8.5
   Glycerol-3-phosphate + CDP-1,2-ditetradec-7-enoylglycerol <-> CMP + Phosphatidylglycerophosphate ditetradec-7-enoyl  (cytosol)
   Genes: bin61.fa_assembly.RAST.CDS.1272 and bin61.fa_assembly.RAST.CDS.1272_mRNA

20. Lysophospholipase L2 (2-acylglycerophosphotidate, n-C14:0) (rxn08818_c0), EC 3.1.1.5
   H2O + 2-tetradecanoyl-sn-glycerol 3-phosphate <-> 2 H+ + Glycerol-3-phosphate + Myristic acid  (cytosol)
   Genes: bin61.fa_assembly.RAST.CDS.540 and bin61.fa_assembly.RAST.CDS.170

21. Glycerophosphodiester phosphodiesterase (Glycerophosphoserine) (rxn08668_c0), EC 3.1.4.46
   H2O + Glycerophosphoserine <-> L-Serine + H+ + Glycerol-3-phosphate  (cytosol)
   Genes: bin61.fa_assembly.RAST.CDS.473_mRNA and bin61.fa_assembly.RAST.CDS.676_mRNA and bin61.fa_assembly.RAST.CDS.676 and bin61.fa_assembly.RAST.CDS.713_mRNA and bin61.fa_assembly.RAST.CDS.713 and bin61.fa_assembly.RAST.CDS.473

22. Phosphatidylserine syntase (n-C18:0) (rxn09210_c0), EC 2.7.8.8
   L-Serine + CDP-1,2-dioctadecanoylglycerol -> CMP + 2 H+ + phosphatidylserine dioctadecanoyl  (cytosol)

23. Phosphatidylserine decarboxylase (n-C18:0) (rxn09202_c0), EC 4.1.1.65
   phosphatidylserine dioctadecanoyl + 2 H+ -> CO2 + phosphatidylethanolamine dioctadecanoyl  (cytosol)

24. glycerol-3-phosphate acyltransferase (C14:1) (rxn08548_c0), EC 2.3.1.15
   2 H+ + Glycerol-3-phosphate + Tetradecenoyl-ACP -> ACP + 1-tetradec-7-enoyl-sn-glycerol 3-phosphate  (cytosol)
   Genes: bin61.fa_assembly.RAST.CDS.1341 and bin61.fa_assembly.RAST.CDS.1341_mRNA

25. Lysophospholipase L1 (2-acylglycerophosphotidate, n-C14:1) (periplasm) (rxn08798_c0), EC 3.1.1.5
   H2O + 1-tetradec-7-enoyl-sn-glycerol 3-phosphate -> 2 H+ + Glycerol-3-phosphate + tetradecenoate  (cytosol)
   Genes: bin61.fa_assembly.RAST.CDS.540 and bin61.fa_assembly.RAST.CDS.170

26. Phosphatidylglycerol synthase (n-C14:0) (rxn09109_c0), EC 2.7.8.5
   Glycerol-3-phosphate + CDP-1,2-ditetradecanoylglycerol <-> CMP + Phosphatidylglycerophosphate ditetradecanoyl  (cytosol)
   Genes: bin61.fa_assembly.RAST.CDS.1272 and bin61.fa_assembly.RAST.CDS.1272_mRNA

27. glycerol-3-phosphate acyltransferase (C16:0) (rxn08549_c0), EC 2.3.1.15
   2 H+ + Glycerol-3-phosphate + Palmitoyl-ACP -> ACP + 1-hexadecanoyl-sn-glycerol 3-phosphate  (cytosol)
   Genes: bin61.fa_assembly.RAST.CDS.1341 and bin61.fa_assembly.RAST.CDS.1341_mRNA

28. Lysophospholipase L1 (2-acylglycerophosphotidate, n-C16:1) (periplasm) (rxn08800_c0), EC 3.1.1.5
   H2O + 1-hexadec-9-enoyl-sn-glycerol 3-phosphate <-> 2 H+ + Glycerol-3-phosphate + hexadecenoate  (cytosol)
   Genes: bin61.fa_assembly.RAST.CDS.540 and bin61.fa_assembly.RAST.CDS.170

29. Lysophospholipase L1 (2-acylglycerophosphotidate, n-C14:0) (periplasm) (rxn08797_c0), EC 3.1.1.5
   H2O + 1-tetradecanoyl-sn-glycerol 3-phosphate <-> H+ + Glycerol-3-phosphate + Myristic acid  (cytosol)
   Genes: bin61.fa_assembly.RAST.CDS.540 and bin61.fa_assembly.RAST.CDS.170

30. Phosphatidylglycerol synthase (n-C12:0) (rxn09108_c0), EC 2.7.8.5
   Glycerol-3-phosphate + CDP-1,2-didodecanoylglycerol <-> CMP + Phosphatidylglycerophosphate didodecanoyl  (cytosol)
   Genes: bin61.fa_assembly.RAST.CDS.1272 and bin61.fa_assembly.RAST.CDS.1272_mRNA

31. Phosphatidylglycerol synthase (n-C16:1) (rxn09112_c0), EC 2.7.8.5
   Glycerol-3-phosphate + CDP-1,2-dihexadec-9-enoylglycerol <-> CMP + Phosphatidylglycerophosphate dihexadec-9-enoyl  (cytosol)
   Genes: bin61.fa_assembly.RAST.CDS.1272 and bin61.fa_assembly.RAST.CDS.1272_mRNA

32. Lysophospholipase L2 (2-acylglycerophosphoethanolamine, n-C14:0) (rxn08839_c0), EC 3.1.1.5
   H2O + 2-Acyl-sn-glycero-3-phosphoethanolamine tetradecanoyl <-> H+ + Glycerophosphoethanolamine + Myristic acid  (cytosol)
   Genes: bin61.fa_assembly.RAST.CDS.540 and bin61.fa_assembly.RAST.CDS.170

33. Lysophospholipase L2 (2-acylglycerophosphoethanolamine, n-C18:1) (rxn08844_c0), EC 3.1.1.5
   H2O + 2-Acyl-sn-glycero-3-phosphoethanolamine octadec-11-enoyl <-> H+ + Glycerophosphoethanolamine + octadecenoate  (cytosol)
   Genes: bin61.fa_assembly.RAST.CDS.540 and bin61.fa_assembly.RAST.CDS.170

34. Lysophospholipase L2 (2-acylglycerophosphoethanolamine, n-C18:0) (rxn08843_c0), EC 3.1.1.5
   H2O + 2-Acyl-sn-glycero-3-phosphoethanolamine (n-C18:0) <-> H+ + Glycerophosphoethanolamine + ocdca  (cytosol)
   Genes: bin61.fa_assembly.RAST.CDS.540 and bin61.fa_assembly.RAST.CDS.170

35. Lysophospholipase L1 (2-acylglycerophosphoethanolamine, n-C14:0) (periplasm) (rxn08804_c0), EC 3.1.1.5
   H2O + 1-Acyl-sn-glycero-3-phosphoethanolamine tetradecanoyl <-> H+ + Glycerophosphoethanolamine + Myristic acid  (cytosol)
   Genes: bin61.fa_assembly.RAST.CDS.540 and bin61.fa_assembly.RAST.CDS.170

36. Lysophospholipase L1 (2-acylglycerophosphoethanolamine, n-C12:0) (periplasm) (rxn08803_c0), EC 3.1.1.5
   H2O + 1-Acyl-sn-glycero-3-phosphoethanolamine dodecanoyl <-> H+ + Glycerophosphoethanolamine + ddca  (cytosol)
   Genes: bin61.fa_assembly.RAST.CDS.540 and bin61.fa_assembly.RAST.CDS.170

37. sn-Glycero-3-phosphoethanolamine glycerophosphohydrolase (rxn01073_c0), EC 3.1.4.46, 3.1.4.2
   H2O + Glycerophosphoethanolamine -> H+ + Glycerol-3-phosphate + Aminoethanol  (cytosol)
   Genes: bin61.fa_assembly.RAST.CDS.473_mRNA and bin61.fa_assembly.RAST.CDS.676_mRNA and bin61.fa_assembly.RAST.CDS.676 and bin61.fa_assembly.RAST.CDS.713_mRNA and bin61.fa_assembly.RAST.CDS.713 and bin61.fa_assembly.RAST.CDS.473

38. Lysophospholipase L1 (2-acylglycerophosphoethanolamine, n-C16:0) (periplasm) (rxn08806_c0), EC 3.1.1.5
   H2O + 1-Acyl-sn-glycero-3-phosphoethanolamine hexadecanoyl <-> H+ + Palmitate + Glycerophosphoethanolamine  (cytosol)
   Genes: bin61.fa_assembly.RAST.CDS.540 and bin61.fa_assembly.RAST.CDS.170

39. Lysophospholipase L1 (2-acylglycerophosphoglycerol, n-C16:0) (periplasm) (rxn08813_c0), EC 3.1.1.5
   H2O + 1-Acyl-sn-glycero-3-phosphoglycerol hexadecanoyl <-> H+ + Palmitate + Glycerophosphoglycerol  (cytosol)
   Genes: bin61.fa_assembly.RAST.CDS.540 and bin61.fa_assembly.RAST.CDS.170

40. Lysophospholipase L2 (2-acylglycerophosphoglycerol, n-C16:0) (rxn08848_c0), EC 3.1.1.5
   H2O + 2-Acyl-sn-glycero-3-phosphoglycerol hexadecanoyl <-> H+ + Palmitate + Glycerophosphoglycerol  (cytosol)
   Genes: bin61.fa_assembly.RAST.CDS.540 and bin61.fa_assembly.RAST.CDS.170

41. Glycerophosphodiester phosphodiesterase (Glycerophosphoglycerol) (rxn08669_c0), EC 3.1.4.46
   H2O + Glycerophosphoglycerol -> H+ + Glycerol-3-phosphate + Glycerol  (cytosol)
   Genes: bin61.fa_assembly.RAST.CDS.473_mRNA and bin61.fa_assembly.RAST.CDS.676_mRNA and bin61.fa_assembly.RAST.CDS.676 and bin61.fa_assembly.RAST.CDS.713_mRNA and bin61.fa_assembly.RAST.CDS.713 and bin61.fa_assembly.RAST.CDS.473

42. Lysophospholipase L1 (2-acylglycerophosphoglycerol, n-C16:1) (periplasm) (rxn08814_c0), EC 3.1.1.5
   H2O + 1-Acyl-sn-glycero-3-phosphoglycerol hexadec-9-enoyl <-> H+ + Glycerophosphoglycerol + hexadecenoate  (cytosol)
   Genes: bin61.fa_assembly.RAST.CDS.540 and bin61.fa_assembly.RAST.CDS.170

43. Lysophospholipase L2 (2-acylglycerophosphoglycerol, n-C12:0) (rxn08845_c0), EC 3.1.1.5
   H2O + 2-Acyl-sn-glycero-3-phosphoglycerol dodecanoyl <-> H+ + ddca + Glycerophosphoglycerol  (cytosol)
   Genes: bin61.fa_assembly.RAST.CDS.540 and bin61.fa_assembly.RAST.CDS.170

44. Lysophospholipase L1 (2-acylglycerophosphoglycerol, n-C12:0) (periplasm) (rxn08810_c0), EC 3.1.1.5
   H2O + 1-Acyl-sn-glycero-3-phosphoglycerol dodecanoyl <-> H+ + ddca + Glycerophosphoglycerol  (cytosol)
   Genes: bin61.fa_assembly.RAST.CDS.540 and bin61.fa_assembly.RAST.CDS.170

45. Lysophospholipase L1 (2-acylglycerophosphoglycerol, n-C18:0) (periplasm) (rxn08815_c0), EC 3.1.1.5
   H2O + 1-Acyl-sn-glycero-3-phosphoglycerol octadecanoyl <-> H+ + ocdca + Glycerophosphoglycerol  (cytosol)
   Genes: bin61.fa_assembly.RAST.CDS.540 and bin61.fa_assembly.RAST.CDS.170

46. Lysophospholipase L2 (2-acylglycerophosphoglycerol, n-C18:0) (rxn08850_c0), EC 3.1.1.5
   H2O + 2-Acyl-sn-glycero-3-phosphoglycerol octadecanoyl <-> H+ + ocdca + Glycerophosphoglycerol  (cytosol)
   Genes: bin61.fa_assembly.RAST.CDS.540 and bin61.fa_assembly.RAST.CDS.170

47. Phospholipase A1 (phosphatidate, n-C18:0) (periplasm) (rxn09128_c0), EC 3.1.1.32
   H+ + ocdca + 2-octadecanoyl-sn-glycerol 3-phosphate -> 1,2-dioctadecanoyl-sn-glycerol 3-phosphate + H2O  (cytosol)

48. CDP-diacylglycerol synthetase (n-C18:0) (rxn08311_c0), EC 2.7.7.41
   CTP + 1,2-dioctadecanoyl-sn-glycerol 3-phosphate -> PPi + H+ + CDP-1,2-dioctadecanoylglycerol  (cytosol)

49. Lysophospholipase L1 (2-acylglycerophosphoglycerol, n-C14:1) (periplasm) (rxn08812_c0), EC 3.1.1.5
   H2O + 1-Acyl-sn-glycero-3-phosphoglycerol tetradec-7-enoyl <-> H+ + Glycerophosphoglycerol + tetradecenoate  (cytosol)
   Genes: bin61.fa_assembly.RAST.CDS.540 and bin61.fa_assembly.RAST.CDS.170

50. Lysophospholipase L2 (2-acylglycerophosphoglycerol, n-C14:0) (rxn08846_c0), EC 3.1.1.5
   H2O + 2-Acyl-sn-glycero-3-phosphoglycerol tetradecanoyl <-> H+ + Glycerophosphoglycerol + Myristic acid  (cytosol)
   Genes: bin61.fa_assembly.RAST.CDS.540 and bin61.fa_assembly.RAST.CDS.170

51. Lysophospholipase L2 (2-acylglycerophosphoglycerol, n-C18:1) (rxn08851_c0), EC 3.1.1.5
   H2O + 2-Acyl-sn-glycero-3-phosphoglycerol octadec-11-enoyl <-> H+ + Glycerophosphoglycerol + octadecenoate  (cytosol)
   Genes: bin61.fa_assembly.RAST.CDS.540 and bin61.fa_assembly.RAST.CDS.170

52. Lysophospholipase L1 (2-acylglycerophosphoglycerol, n-C14:0) (periplasm) (rxn08811_c0), EC 3.1.1.5
   H2O + 1-Acyl-sn-glycero-3-phosphoglycerol tetradecanoyl <-> H+ + Glycerophosphoglycerol + Myristic acid  (cytosol)
   Genes: bin61.fa_assembly.RAST.CDS.540 and bin61.fa_assembly.RAST.CDS.170

53. Lysophospholipase L1 (2-acylglycerophosphoglycerol, n-C18:1) (periplasm) (rxn08816_c0), EC 3.1.1.5
   H2O + 1-Acyl-sn-glycero-3-phosphoglycerol octadec-11-enoyl <-> H+ + Glycerophosphoglycerol + octadecenoate  (cytosol)
   Genes: bin61.fa_assembly.RAST.CDS.540 and bin61.fa_assembly.RAST.CDS.170

54. Lysophospholipase L2 (2-acylglycerophosphoglycerol, n-C16:1) (rxn08849_c0), EC 3.1.1.5
   H2O + 2-Acyl-sn-glycero-3-phosphoglycerol hexadec-9-enoyl <-> H+ + Glycerophosphoglycerol + hexadecenoate  (cytosol)
   Genes: bin61.fa_assembly.RAST.CDS.540 and bin61.fa_assembly.RAST.CDS.170

55. Lysophospholipase L2 (2-acylglycerophosphoethanolamine, n-C16:1) (rxn08842_c0), EC 3.1.1.5
   H2O + 2-Acyl-sn-glycero-3-phosphoethanolamine hexadec-9-enoyl <-> H+ + Glycerophosphoethanolamine + hexadecenoate  (cytosol)
   Genes: bin61.fa_assembly.RAST.CDS.540 and bin61.fa_assembly.RAST.CDS.170

56. Lysophospholipase L1 (2-acylglycerophosphoethanolamine, n-C14:1) (periplasm) (rxn08805_c0), EC 3.1.1.5
   H2O + 1-Acyl-sn-glycero-3-phosphoethanolamine tetradec-7-enoyl <-> H+ + Glycerophosphoethanolamine + tetradecenoate  (cytosol)
   Genes: bin61.fa_assembly.RAST.CDS.540 and bin61.fa_assembly.RAST.CDS.170

57. sn-Glycero-3-phosphocholine glycerophosphohydrolase (rxn00758_c0), EC 3.1.4.46, 3.1.4.2
   H2O + Glycerophosphocholine -> H+ + Glycerol-3-phosphate + Choline  (cytosol)
   Genes: bin61.fa_assembly.RAST.CDS.473_mRNA and bin61.fa_assembly.RAST.CDS.676_mRNA and bin61.fa_assembly.RAST.CDS.676 and bin61.fa_assembly.RAST.CDS.713_mRNA and bin61.fa_assembly.RAST.CDS.713 and bin61.fa_assembly.RAST.CDS.473

58. Lysophospholipase L2 (2-acylglycerophosphoglycerol, n-C14:1) (rxn08847_c0), EC 3.1.1.5
   H2O + 2-Acyl-sn-glycero-3-phosphoglycerol tetradec-7-enoyl -> H+ + Glycerophosphoglycerol + tetradecenoate  (cytosol)
   Genes: bin61.fa_assembly.RAST.CDS.540 and bin61.fa_assembly.RAST.CDS.170

59. Lysophospholipase L2 (2-acylglycerophosphoethanolamine, n-C14:1) (rxn08840_c0), EC 3.1.1.5
   H2O + 2-Acyl-sn-glycero-3-phosphoethanolamine tetradec-7-enoyl -> H+ + Glycerophosphoethanolamine + tetradecenoate  (cytosol)
   Genes: bin61.fa_assembly.RAST.CDS.540 and bin61.fa_assembly.RAST.CDS.170

60. Lysophospholipase L1 (2-acylglycerophosphoethanolamine, n-C18:0) (periplasm) (rxn08808_c0), EC 3.1.1.5
   H2O + H+ + L-2-Lysophosphatidylethanolamine -> Glycerophosphoethanolamine + ocdca  (cytosol)
   Genes: bin61.fa_assembly.RAST.CDS.540 and bin61.fa_assembly.RAST.CDS.170

61. Lysophospholipase L2 (2-acylglycerophosphotidate, n-C14:1) (rxn08819_c0), EC 3.1.1.5
   H2O + 2-tetradec-7-enoyl-sn-glycerol 3-phosphate -> 2 H+ + Glycerol-3-phosphate + tetradecenoate  (cytosol)
   Genes: bin61.fa_assembly.RAST.CDS.540 and bin61.fa_assembly.RAST.CDS.170

62. aldose reductase (acetol) (rxn08122_c0)
   NADH + H+ + Acetol <-> NAD + (R)-1,2-Propanediol  (cytosol)
   Genes: bin61.fa_assembly.RAST.CDS.559 and bin61.fa_assembly.RAST.CDS.559_mRNA

Genes: bin61.fa_assembly.RAST.CDS.540, bin61.fa_assembly.RAST.CDS.170, bin61.fa_assembly.RAST.CDS.473_mRNA, bin61.fa_assembly.RAST.CDS.676_mRNA, bin61.fa_assembly.RAST.CDS.676, bin61.fa_assembly.RAST.CDS.713_mRNA, bin61.fa_assembly.RAST.CDS.713, bin61.fa_assembly.RAST.CDS.473, bin61.fa_assembly.RAST.CDS.1272, bin61.fa_assembly.RAST.CDS.1272_mRNA, bin61.fa_assembly.RAST.CDS.1341, bin61.fa_assembly.RAST.CDS.1341_mRNA, bin61.fa_assembly.RAST.CDS.559, bin61.fa_assembly.RAST.CDS.559_mRNA